GCF_001425355 (apachecolab/GEM-Generation-Pipeline): Alternate Carbon Metabolism
Organism: an organism or community that the file does not name
109 reactions and 81 genes.
The model file names no subsystems; reactions are grouped by the subsystem or pathway that their identifiers have in BiGG, VMH, KEGG or MetaCyc, so a group may be only a fragment of its pathway.

reaction | equation | compartment | EC | gene rule | PMID
13PPDH2: 1,3-propanediol dehydrogenase | 3-Hydroxypropanal + H+ + NADPH ⇌ 1,3-Propanediol + NADP+ | cytosol | - | WP_055979968.1 | -
2DGLCNRx: 2-dehydro-D-gluconate reductase (NADH) | 2-Dehydro-D-gluconate + H+ + NADH → D-Gluconate + NAD+ | cytosol | - | WP_055980336.1 | -
5DKGR: 5-keto-D-gluconate 5-reductase | D-Gluconate + NAD+ ⇌ 5-Dehydro-D-gluconate + H+ + NADH | cytosol | - | WP_055982396.1 | -
5DGLCNR: 5-dehydro-D-gluconate reductase | 5-Dehydro-D-gluconate + H+ + NADPH → D-Gluconate + NADP+ | cytosol | 1.1.1.69 | WP_055982396.1 | -
GNK: Gluconokinase | ATP + D-Gluconate → 6-Phospho-D-gluconate + ADP + H+ | cytosol | 2.7.1.12 | WP_055980466.1 | -
IDOND: L-idonate 5-dehydrogenase | 5-Dehydro-D-gluconate + H+ + NADH ⇌ L-Idonate + NAD+ | cytosol | 1.1.1.264, 1.1.1.366 | - | -
2DGLCNRy: 2-dehydro-D-gluconate reductase (NADPH) | 2-Dehydro-D-gluconate + H+ + NADPH → D-Gluconate + NADP+ | cytosol | 1.1.1.215 | WP_055980336.1 | -
AAMYL: Alpha-amylase | 1,4-alpha-D-glucan → Maltohexaose | cytosol | - | WP_055983870.1 | -
MLTG4: Maltodextrin glucosidase (maltohexaose) | H2O + Maltohexaose → D-Glucose + Maltopentaose | cytosol | 3.2.1.20 | WP_055988064.1 | -
XYLI2: Xylose isomerase | D-Glucose ⇌ D-Fructose | cytosol | 5.3.1.5 | WP_055983457.1 or WP_055987776.1 | -
HEX7: Hexokinase (D-fructose:ATP) | ATP + D-Fructose → ADP + D-Fructose 6-phosphate + H+ | cytosol | 2.7.1.1, 2.7.1.4 | WP_055978725.1 | -
F6PP: D-fructose 6-phosphate phosphatase | D-Fructose 6-phosphate + H2O → D-Fructose + Phosphate | cytosol | - | WP_055978935.1 | -
MAN6PI: Mannose-6-phosphate isomerase | D-Mannose 6-phosphate ⇌ D-Fructose 6-phosphate | cytosol | 5.3.1.8 | WP_055981262.1 or WP_055985182.1 | -
MLTG3: Maltodextrin glucosidase (maltopentaose) | H2O + Maltopentaose → D-Glucose + Maltotetraose | cytosol | 3.2.1.20, 3.2.1.74 | WP_055988064.1 | -
MLTG2: Maltodextrin glucosidase (maltotetraose) | H2O + Maltotetraose → D-Glucose + Maltotriose | cytosol | - | WP_055988064.1 | -
MLTG1: Maltodextrin glucosidase (maltotriose) | H2O + Maltotriose → D-Glucose + Maltose | cytosol | 3.2.1.20 | WP_055988064.1 | -
ACM6PH: N-acetylmuramate 6-phosphate hydrolase | N-acetylmuramate 6-phosphate + H2O → N-Acetyl-D-glucosamine 6-phosphate + D-Lactate | cytosol | 4.2.1.126 | - | -
ALCD4: Alcohol dehydrogenase (butanol) | Butanol + NAD+ ⇌ Butanal + H+ + NADH | cytosol | 1.1.1.- | - | -
ALDD19xr: Aldehyde dehydrogenase (phenylacetaldehyde, NAD) | H2O + NAD+ + Phenylacetaldehyde ⇌ 2 H+ + NADH + Phenylacetic acid | cytosol | 1.2.1.39, 1.2.1.5 | WP_055987322.1 or WP_055988101.1 | -
PACCOAL: Phenylacetate-CoA ligase | ATP + CoA + Phenylacetic acid → AMP + Phenylacetyl-CoA + Diphosphate | cytosol | 6.2.1.30 | WP_055988507.1 | -
PACCOAE: Ring 1,2-phenylacetyl-CoA epoxidase (NADPH) | H+ + NADPH + O2 + Phenylacetyl-CoA → H2O + NADP+ + Ring 1,2-epoxyphenylacetyl-CoA | cytosol | - | (WP_034679196.1 and WP_055988512.1 and WP_055988518.1) or (WP_034679196.1 and WP_055988510.1 and WP_055988512.1 and WP_055988513.1 and WP_055988518.1) | -
REPHACCOAI: Ring 1,2-epoxyphenylacetyl-CoA isomerase (oxepin-CoA forming) | Ring 1,2-epoxyphenylacetyl-CoA ⇌ 2-oxepin-2(3H)-ylideneacetyl-CoA | cytosol | - | WP_055988519.1 | -
OXCOAHDH: Oxepin-CoA hydrolase/ 3-oxo-5,6-dehydrosuberyl-CoA semialdehyde dehydrogenase (NADP+) | 2-oxepin-2(3H)-ylideneacetyl-CoA + 2 H2O + NADP+ → 3-oxo-5,6-dehydrosuberyl-CoA + 2 H+ + NADPH | cytosol | - | WP_055988537.1 | -
OXDHCOAT: 3-oxo-5,6-dehydrosuberyl-CoA thiolase | 3-oxo-5,6-dehydrosuberyl-CoA + CoA → 2,3-dehydroadipyl-CoA + Acetyl-CoA | cytosol | 2.3.1.223 | WP_055988530.1 or (WP_055988519.1 and WP_055988530.1) | -
DHACOAH: 2,3-dehydroadipyl-CoA hydratase | 2,3-dehydroadipyl-CoA + H2O ⇌ (3S)-3-Hydroxyadipyl-CoA | cytosol | 4.2.1.17 | - | -
HADPCOADH3: 3-hydroxyadipyl-CoA dehydrogenase (NAD+) | (3S)-3-Hydroxyadipyl-CoA + NAD+ ⇌ H+ + NADH + 3-Oxoadipyl-CoA | cytosol | 1.1.1.157, 1.1.1.35 | WP_055988521.1 | -
BUTCT: Acetyl-CoA:butyrate-CoA transferase | Acetyl-CoA + Butyrate (n-C4:0) → Acetate + Butanoyl-CoA | cytosol | 2.8.3.8 | WP_055981356.1 | -
HXCT: Acetyl-CoA:hexanoate-CoA transferase | Acetyl-CoA + Hexanoate (n-C6:0) → Acetate + Hexanoyl-CoA (n-C6:0CoA) | cytosol | 2.8.3.8 | WP_055981356.1 | -
PACOAT: Phenylacetyl-CoA thioesterase | H2O + Phenylacetyl-CoA → CoA + H+ + Phenylacetic acid | cytosol | - | WP_055988525.1 | -
ALDD3y: Aldehyde dehydrogenase (propanal, NADP) | H2O + NADP+ + Propanal → 2 H+ + NADPH + Propionate (n-C3:0) | cytosol | - | WP_055979968.1 or WP_055988101.1 or WP_157844695.1 | -
ACCOAL: Acetate-CoA ligase (ADP-forming) | ATP + CoA + Propionate (n-C3:0) → ADP + Phosphate + Propanoyl-CoA | cytosol | 6.2.1.13 | WP_055979874.1 | -
MCITS: 2-methylcitrate synthase | H2O + Oxaloacetate + Propanoyl-CoA → 2-Methylcitrate + CoA + H+ | cytosol | 2.3.3.5 | - | -
MCITD: 2-methylcitrate dehydratase | 2-Methylcitrate → Cis-2-Methylaconitate + H2O | cytosol | 4.2.1.79 | - | -
MICITDr: 2-methylisocitrate dehydratase | Cis-2-Methylaconitate + H2O ⇌ Methylisocitrate | cytosol | 4.2.1.99 | WP_055986527.1 | -
MCITL2: Methylisocitrate lyase | Methylisocitrate ⇌ Pyruvate + Succinate | cytosol | 4.1.3.30 | - | -
PTA2: Phosphate acetyltransferase | Phosphate + Propanoyl-CoA → CoA + Propanoyl phosphate | cytosol | 2.3.1.222, 2.3.1.8 | - | -
ALTRH: Altronate hydrolase | D-Altronate → 2-Dehydro-3-deoxy-D-gluconate + H2O | cytosol | 4.2.1.7 | WP_055982409.1 | -
DDGLK: 2-dehydro-3-deoxygluconokinase | 2-Dehydro-3-deoxy-D-gluconate + ATP → 2-Dehydro-3-deoxy-D-gluconate 6-phosphate + ADP + H+ | cytosol | 2.7.1.178, 2.7.1.45 | WP_055982401.1 | -
ARAI: L-arabinose isomerase | L-Arabinose ⇌ L-Ribulose | cytosol | 5.3.1.4, 5.3.1.5 | WP_055987743.1 | -
RBK_L1: L-ribulokinase (L-ribulose) | ATP + L-Ribulose → ADP + H+ + L-Ribulose 5-phosphate | cytosol | 2.7.1.16 | WP_055987748.1 | -
RBP4E: L-ribulose-phosphate 4-epimerase | L-Ribulose 5-phosphate ⇌ D-Xylulose 5-phosphate | cytosol | 5.1.3.4 | WP_055978890.1 or WP_055987746.1 | -
CDGUNPD: 3,5-cyclic-nucleotide phosphodiesterase | Cyclic diguanosine monophosphate + H2O → 5-Phosphoguanylyl(3->5)guanosine + H+ | cytosol | - | WP_055978703.1 or WP_055978968.1 or WP_055979429.1 or WP_055979431.1 or WP_055982878.1 | -
DHEDAA: 2,4-dihydroxyhept-2-ene-1,7-dioic acid aldolase | 2,4-Dihydroxyhept-2-enedioate → Pyruvate + Succinic semialdehyde | cytosol | 4.1.2.52 | - | -
DKGLCNR1: 2,5-diketo-D-gluconate reductase | 2,5-diketo-D-gluconate + H+ + NADPH → 2-Dehydro-L-gulonate + NADP+ | cytosol | - | WP_055982786.1 | -
2DGULRGx: 2-Dehydro-L-gulonate reductase to gluconate (NADH) | 2-Dehydro-L-gulonate + H+ + NADH → D-Gluconate + NAD+ | cytosol | - | WP_055980336.1 | -
2DGULRGy: 2-Dehydro-L-gulonate reductase to gluconate (NADPH) | 2-Dehydro-L-gulonate + H+ + NADPH → D-Gluconate + NADP+ | cytosol | - | WP_055980336.1 | -
2DGULRx: 2-dehydro-L-gulonate reductase (NADH) | 2-Dehydro-L-gulonate + H+ + NADH → L-Idonate + NAD+ | cytosol | - | WP_055980336.1 | -
2DGULRy: 2-dehydro-L-gulonate reductase (NADPH) | 2-Dehydro-L-gulonate + H+ + NADPH → L-Idonate + NADP+ | cytosol | - | WP_055980336.1 | -
DKGLCNR2x: 2,5-diketo-D-gluconate reductase (NADH) | 2,5-diketo-D-gluconate + H+ + NADH → 5-Dehydro-D-gluconate + NAD+ | cytosol | - | WP_055980336.1 | -
DKGLCNR2y: 2,5-diketo-D-gluconate reductase (NADPH) | 2,5-diketo-D-gluconate + H+ + NADPH → 5-Dehydro-D-gluconate + NADP+ | cytosol | 1.1.1.215 | WP_055980336.1 | -
DRBK: Deoxyribokinase | ATP + Deoxyribose → 2-Deoxy-D-ribose 5-phosphate + ADP + H+ | cytosol | 2.7.1.15 | WP_055984599.1 | -
DRPA: Deoxyribose-phosphate aldolase | 2-Deoxy-D-ribose 5-phosphate → Acetaldehyde + Glyceraldehyde 3-phosphate | cytosol | 4.1.2.4 | WP_055984112.1 | -
ALDD2x: Aldehyde dehydrogenase (acetaldehyde, NAD) | Acetaldehyde + H2O + NAD+ → Acetate + 2 H+ + NADH | cytosol | 1.2.1.3, 1.2.1.5 | WP_055980371.1 or WP_055982980.1 or WP_055987322.1 or WP_055988101.1 | -
ALDD2y: Aldehyde dehydrogenase (acetaldehyde, NADP) | Acetaldehyde + H2O + NADP+ → Acetate + 2 H+ + NADPH | cytosol | 1.2.1.-, 1.2.1.4, 1.2.1.5 | WP_055979207.1 or WP_055979620.1 or WP_055979968.1 or WP_055987322.1 or WP_055988101.1 or WP_157844695.1 | -
GAPP: Glyceraldehyde-3-phosphate phosphatase | Glyceraldehyde 3-phosphate + H2O → D-Glyceraldehyde + Phosphate | cytosol | - | WP_055984790.1 | -
ALCD19: Alcohol dehydrogenase (glycerol) | D-Glyceraldehyde + H+ + NADH ⇌ Glycerol + NAD+ | cytosol | 1.1.1.21, 1.1.1.72 | WP_055988101.1 | -
GLYK: Glycerol kinase | ATP + Glycerol → ADP + Glycerol 3-phosphate + H+ | cytosol | 2.7.1.30 | WP_055987515.1 | -
G3PD2: Glycerol-3-phosphate dehydrogenase (NADP) | Glycerol 3-phosphate + NADP+ ⇌ Dihydroxyacetone phosphate + H+ + NADPH | cytosol | 1.1.1.94 | WP_055982497.1 | -
ALKP: Alkaline phosphatase | Dihydroxyacetone phosphate + H2O → Dihydroxyacetone + Phosphate | cytosol | 3.1.3.1, 3.1.3.2 | WP_055987782.1 or WP_055987906.1 | -
RMPA: Rhamnulose-1-phosphate aldolase | L-Rhamnulose 1-phosphate ⇌ Dihydroxyacetone phosphate + L-Lactaldehyde | cytosol | 4.1.2.19 | WP_055980466.1 | -
TGBPA: Tagatose-bisphosphate aldolase | D-Tagatose 1,6-biphosphate ⇌ Dihydroxyacetone phosphate + Glyceraldehyde 3-phosphate | cytosol | 4.1.2.40 | - | -
LCADi: Lactaldehyde dehydrogenase | H2O + L-Lactaldehyde + NAD+ → 2 H+ + L-Lactate + NADH | cytosol | 1.2.1.22 | WP_055987322.1 or WP_055988101.1 | -
LCARS: Lacaldehyde reductase (S-propane-1,2-diol forming) | H+ + L-Lactaldehyde + NADH ⇌ (S)-Propane-1,2-diol + NAD+ | cytosol | 1.1.1.77 | WP_055987322.1 | -
LCARSyi: Lacaldehyde reductase (S-propane-1,2-diol forming) | H+ + L-Lactaldehyde + NADPH → (S)-Propane-1,2-diol + NADP+ | cytosol | - | WP_157844695.1 | -
G3PT: Glycerol-3-phosphatase | Glycerol 3-phosphate + H2O → Glycerol + Phosphate | cytosol | 3.1.3.2, 3.1.3.21 | WP_055978935.1 | -
DTARTD: D(-)-tartrate dehydratase | D-tartrate → H2O + Oxaloacetate | cytosol | 4.2.1.81 | WP_055986335.1 | -
F1PP: D-fructose 1-phosphate phosphatase | D-Fructose 1-phosphate + H2O → D-Fructose + Phosphate | cytosol | - | WP_055978935.1 | -
GUI1: Glucuronate isomerase (D-glucuronate) | D-Glucuronate ⇌ D-Fructuronate | cytosol | 5.3.1.12 | WP_055982399.1 | -
MANAO: Mannonate oxidoreductase | D-Mannonate + NAD+ ⇌ D-Fructuronate + H+ + NADH | cytosol | 1.1.1.57 | - | -
GUI2: Glucuronate isomerase (D-galacturonate) | D-Galacturonate ⇌ D-Tagaturonate | cytosol | 5.3.1.12 | WP_055982399.1 | -
TAGURr: Tagaturonate reductase | D-Altronate + NAD+ ⇌ H+ + NADH + D-Tagaturonate | cytosol | 1.1.1.58 | WP_055982407.1 | -
HPYRI: Hydroxypyruvate isomerase | Hydroxypyruvate ⇌ 2-Hydroxy-3-oxopropanoate | cytosol | 5.3.1.22 | - | -
TRSARr: Tartronate semialdehyde reductase | 2-Hydroxy-3-oxopropanoate + H+ + NADH ⇌ (R)-Glycerate + NAD+ | cytosol | 1.1.1.60 | WP_055980600.1 | -
HPYRRx: Hydroxypyruvate reductase (NADH) | H+ + Hydroxypyruvate + NADH → (R)-Glycerate + NAD+ | cytosol | 1.1.1.26, 1.1.1.29, 1.1.1.81 | WP_055978846.1 or WP_055980336.1 | -
HPYRRy: Hydroxypyruvate reductase (NADPH) | H+ + Hydroxypyruvate + NADPH → (R)-Glycerate + NADP+ | cytosol | 1.1.1.79, 1.1.1.81 | WP_055980336.1 | -
INOSR: Ketoinositol reductase | 2-Inosose + H+ + NADPH → Myo-Inositol + NADP+ | cytosol | - | WP_055984088.1 | -
LACZ: B-galactosidase | H2O + Lactose → D-Galactose + D-Glucose | cytosol | 3.2.1.108, 3.2.1.23 | WP_055980432.1 | -
GALKr: Galactokinase | ATP + D-Galactose ⇌ ADP + Alpha-D-Galactose 1-phosphate + H+ | cytosol | 2.7.1.6 | WP_055987722.1 | -
UGLT: UDPglucose--hexose-1-phosphate uridylyltransferase | Alpha-D-Galactose 1-phosphate + UDPglucose ⇌ D-Glucose 1-phosphate + UDPgalactose | cytosol | 2.7.7.12 | WP_082505048.1 | -
PGMT: Phosphoglucomutase | D-Glucose 1-phosphate ⇌ D-Glucose 6-phosphate | cytosol | 5.4.2.2, 5.4.2.5, 5.4.2.8 | WP_055978754.1 or WP_055984790.1 | -
TRE6PS: Alpha,alpha-trehalose-phosphate synthase (UDP-forming) | D-Glucose 6-phosphate + UDPglucose → H+ + Alpha,alpha'-Trehalose 6-phosphate + UDP | cytosol | 2.4.1.15 | - | -
TRE6PH: Trehalose-6-phosphate hydrolase | H2O + Alpha,alpha'-Trehalose 6-phosphate → D-Glucose 6-phosphate + D-Glucose | cytosol | 3.2.1.122, 3.2.1.93 | WP_055988064.1 | -
UDPG4E: UDPglucose 4-epimerase | UDPglucose ⇌ UDPgalactose | cytosol | 5.1.3.2 | WP_055979721.1 or WP_055979951.1 or WP_055980772.1 or WP_055982728.1 or WP_055984659.1 or WP_055988368.1 | -
LACZpp: B-galactosidase | H2O + Lactose → D-Galactose + D-Glucose | periplasm | 3.2.1.108, 3.2.1.23 | WP_055983593.1 | -
LYXI: Lyxose isomerase | L-Lyxose → L-Xylulose | cytosol | 5.3.1.- | - | -
XYLK2: L-xylulokinase | ATP + L-Xylulose → ADP + H+ + L-Xylulose 5-phosphate | cytosol | 2.7.1.53 | WP_055987748.1 | -
X5PL3E: L-xylulose 5-phosphate 3-epimerase | L-Xylulose 5-phosphate → L-Ribulose 5-phosphate | cytosol | 5.-.-.-, 5.1.3.22 | - | -
MBCOAi: 3-Methylbutanoyl-CoA:(acceptor) 2,3-oxidoreductase | FAD + Isovaleryl-CoA ⇌ 3-Methylbut-2-enoyl-CoA + FADH2 | cytosol | 1.3.8.4, 1.3.8.7, 1.3.99.10 | - | -
MLTG5: Maltodextrin glucosidase (maltoheptaose) | H2O + Maltoheptaose → D-Glucose + Maltohexaose | cytosol | 3.2.1.20 | WP_055988064.1 | -
MMM: Methylmalonyl-CoA mutase | Succinyl-CoA → (S)-Methylmalonyl-CoA | cytosol | - | WP_055986358.1 | -
MMCD: Methylmalonyl-CoA decarboxylase | H+ + (S)-Methylmalonyl-CoA → CO2 + Propanoyl-CoA | cytosol | 4.1.1.41, 4.1.1.9 | - | -
MME: Methylmalonyl-CoA epimerase | (R)-Methylmalonyl-CoA ⇌ (S)-Methylmalonyl-CoA | cytosol | 5.1.99.1 | WP_055982362.1 | -
MMM2: Methylmalonyl-CoA mutase | Succinyl-CoA → (R)-Methylmalonyl-CoA | cytosol | 5.4.99.2 | WP_055981307.1 or WP_055986358.1 or WP_055987281.1 | -
MNNH: D-mannonate hydrolyase | D-Mannonate → 2-Dehydro-3-deoxy-D-gluconate + H2O | cytosol | 4.2.1.8 | WP_055987771.1 | -
PFK_2: Phosphofructokinase | ATP + D-Tagatose 6-phosphate → ADP + H+ + D-Tagatose 1,6-biphosphate | cytosol | 2.7.1.11, 2.7.1.144, 2.7.1.56 | WP_055984050.1 | -
PMANM: Phosphomannomutase | D-Mannose 1-phosphate ⇌ D-Mannose 6-phosphate | cytosol | 5.4.2.8 | WP_055985948.1 or WP_055987191.1 | -
MN6PP: Mannose 6-phosphate phosphatase | H2O + D-Mannose 6-phosphate → D-Mannose + Phosphate | cytosol | - | WP_055978935.1 or WP_055984790.1 | -
HEX4: Hexokinase (D-mannose:ATP) | ATP + D-Mannose → ADP + H+ + D-Mannose 6-phosphate | cytosol | 2.7.1.1, 2.7.1.7 | - | -
PPDOy: Propane-1,2-diol:NADP+ 1-oxidoreductase | H+ + D-Lactaldehyde + NADPH → (R)-Propane-1,2-diol + NADP+ | cytosol | 1.1.1 | WP_157844695.1 | -
RMI: L-rhamnose isomerase | L-Rhamnose ⇌ L-Rhamnulose | cytosol | 5.3.1.14 | WP_055980463.1 | -
RMK: Rhamnulokinase | ATP + L-Rhamnulose → ADP + H+ + L-Rhamnulose 1-phosphate | cytosol | 2.7.1.5 | WP_055980466.1 | -
SUCR: Sucrose hydrolyzing enzyme | H2O + Sucrose → D-Fructose + D-Glucose | cytosol | 2.4.1.10, 2.4.1.4, 2.4.1.9, 3.2.1.10, 3.2.1.20, 3.2.1.26, 3.2.1.48 | WP_055988064.1 | -
TREH: Alpha,alpha-trehalase | H2O + Trehalose → 2 D-Glucose | cytosol | 3.2.1.28 | WP_055984203.1 | -
TREHpp: Alpha,alpha-trehalase (periplasm) | H2O + Trehalose → 2 D-Glucose | periplasm | 3.2.1.28 | WP_055984203.1 | -
VCOAD: Acyl-CoA dehydrogenase (pentanoyl-CoA) | FAD + Pentanoyl-CoA ⇌ FADH2 + Pent-2-enoyl-CoA | cytosol | - | WP_055983382.1 | -
XYLI1: Xylose isomerase | D-Xylose ⇌ D-Xylulose | cytosol | 5.3.1.5 | WP_055983457.1 or WP_055987776.1 | -
XYLK: Xylulokinase | ATP + D-Xylulose → ADP + H+ + D-Xylulose 5-phosphate | cytosol | 2.7.1.17 | WP_055987748.1 or WP_055987778.1 | -
R5PP: Ribose 5-phosphate phosphatase | H2O + Alpha-D-Ribose 5-phosphate → Phosphate + D-Ribose | cytosol | - | WP_055978935.1 | -
RBK: Ribokinase | ATP + D-Ribose → ADP + H+ + Alpha-D-Ribose 5-phosphate | cytosol | 2.7.1.15 | WP_055984599.1 | -